AGORA2 Vibrio parahaemolyticus RIMD 2210633: Propanoate metabolism
Organism: Vibrio parahaemolyticus RIMD 2210633
14 reactions and 25 genes.

reaction | equation | compartment | EC | gene rule | PMID
2-Hydroxybutyrate:NAD+ Oxidoreductase | 2-Hydroxybutyrate + Nicotinamide adenine dinucleotide <-> 2-Oxobutanoate + proton + Nicotinamide adenine dinucleotide - reduced | cytosol | 1.1.1.27 | g.421.peg.2407 or g.421.peg.3449 | -
2-Oxobutanoate formate lyase | 2-Oxobutanoate + Coenzyme A -> Formate + Propanoyl-CoA | cytosol | 2.3.1.54 | g.421.peg.4015 or g.421.peg.4557 or g.421.peg.3447 | -
2-Methylcitrate Synthase | Water + Oxaloacetate + Propanoyl-CoA -> 2-methylcitrate(3-) + Coenzyme A + proton | cytosol | 2.3.3.5 | g.421.peg.544 or g.421.peg.4034 | -
2-methylcitrate dehydratase | 2-methylcitrate(3-) -> (Z)-but-2-ene-1,2,3-tricarboxylate + Water | cytosol | 4.2.1.79 | - | -
2-methylisocitrate dehydratase | (Z)-but-2-ene-1,2,3-tricarboxylate + Water -> (2S,3R)-3-hydroxybutane-1,2,3-tricarboxylate | cytosol | 4.2.1.99 | - | -
methylisocitrate lyase | (2S,3R)-3-hydroxybutane-1,2,3-tricarboxylate <-> Pyruvate + Succinate | cytosol | 4.1.3.30 | g.421.peg.311 | -
Malonyl CoA pyruvate carboxytransferase | Malonyl-CoA + Pyruvate <-> Acetyl-CoA + Oxaloacetate | cytosol | - | g.421.peg.1682 | -
S 2 Methyl 3 oxopropanoyl CoA pyruvate carboxyltransferase | (S)-methylmalonyl-CoA(5-) + Pyruvate <-> Oxaloacetate + Propanoyl-CoA | cytosol | - | g.421.peg.1682 | -
Phosphate acetyltransferase | hydrogenphosphate + Propanoyl-CoA -> Coenzyme A + Propanoyl phosphate | cytosol | 2.3.1.8 | g.421.peg.1544 | -
Propionate kinase | ADP + Propanoyl phosphate <-> ATP + Propionate | cytosol | 2.7.2.1 | g.421.peg.2553 or g.421.peg.1403 | -
Acetate Coenzyme A Ligase (ADP-Forming) | ATP + Coenzyme A + Propionate -> ADP + hydrogenphosphate + Propanoyl-CoA | cytosol | 6.2.1.13 | g.421.peg.1207 and g.421.peg.257 | -
Acetyl Coenzyme A Synthase (Propionate) | ATP + Coenzyme A + Propionate -> AMP + Propanoyl-CoA + Diphosphate | cytosol | 6.2.1.17 | g.421.peg.257 | -
Acetoacetyl Coenzyme A:Acetate Coa-Transferase | Acetoacetate + ATP + Coenzyme A -> Acetoacetyl-CoA + AMP + Diphosphate | cytosol | 6.2.1.16 | (g.421.peg.2444 or g.421.peg.3924) or ((g.421.peg.2408 or g.421.peg.4098 or g.421.peg.1124 or g.421.peg.148 or g.421.peg.3241 or g.421.peg.767 or g.421.peg.713) and unknown gene) | -
3-Oxopropanoate:NADP+ oxidoreductase (decarboxylating, CoA-acetylating) | Coenzyme A + 3-oxopropanoate + Nicotinamide adenine dinucleotide phosphate <-> proton + Malonyl-CoA + Nicotinamide adenine dinucleotide phosphate - reduced | cytosol | - | g.421.peg.1937 or g.421.peg.1735 | -